Transport [c, m] in Saccharomyces cerevisiae S288C
Subsystem of The Consensus Genome-Scale Metabolic Model of Yeast (hongzhonglu/digital_cell_course), a genome-scale metabolic model of Saccharomyces cerevisiae S288C. It holds 120 reactions and 30 genes.

1. 3-hexaprenyl-4,5-dihydroxybenzoate transport (r_1100)
   3-hexaprenyl-4,5-dihydroxybenzoic acid [cytoplasm] <=> 3-hexaprenyl-4,5-dihydroxybenzoic acid [mitochondrion]
   Evidence: PMID 11583838

2. ADP/ATP transporter (r_1110)
   ADP [cytoplasm] + ATP [mitochondrion] <=> ADP [mitochondrion] + ATP [cytoplasm]
   Genes: PET9 [YBL030C] or AAC3 [YBR085W] or AAC1 [YMR056C]
   Evidence: PMID 22672422, 7003152, 14998997

3. aspartate-glutamate transporter (r_1118)
   L-aspartate [mitochondrion] + L-glutamate [cytoplasm] => L-aspartate [cytoplasm] + L-glutamate [mitochondrion]
   Genes: AGC1 [YPR021C]
   Evidence: PMID 14622413

4. coenzyme A transport (r_1129)
   CoA [cytoplasm] => CoA [mitochondrion]
   Genes: LEU5 [YHR002W]
   Evidence: PMID 11158296

5. CTP transport (r_1130)
   CMP [mitochondrion] + CTP [cytoplasm] + H+ [cytoplasm] => CMP [cytoplasm] + CTP [mitochondrion] + H+ [mitochondrion]
   Genes: RIM2 [YBR192W]
   Evidence: PMID 16844075

6. CTP/CMP antiport (r_1131)
   CMP [mitochondrion] + CTP [cytoplasm] + 2 H+ [cytoplasm] => CMP [cytoplasm] + CTP [mitochondrion] + 2 H+ [mitochondrion]
   Genes: RIM2 [YBR192W]
   Evidence: PMID 16194150

7. D-lactate transport (r_1137)
   (R)-lactate [cytoplasm] + H+ [cytoplasm] => (R)-lactate [mitochondrion] + H+ [mitochondrion]
   Evidence: PMID 14871487

8. D-lactate/pyruvate antiport (r_1138)
   (R)-lactate [cytoplasm] + pyruvate [mitochondrion] <=> (R)-lactate [mitochondrion] + pyruvate [cytoplasm]
   Evidence: PMID 14871487

9. pyruvate transport (r_2034)
   H+ [cytoplasm] + pyruvate [cytoplasm] => H+ [mitochondrion] + pyruvate [mitochondrion]
   Genes: (MPC1 [YGL080W] and MPC3 [YGR243W]) or (MPC1 [YGL080W] and MPC2 [YHR162W])
   Evidence: PMID 22628558

10. GTP/GDP translocase (r_1175)
   GDP [mitochondrion] + GTP [cytoplasm] + H+ [cytoplasm] => GDP [cytoplasm] + GTP [mitochondrion] + H+ [mitochondrion]
   Genes: GGC1 [YDL198C]
   Evidence: PMID 14998997

11. iron (II) transport (r_1179)
   iron(2+) [cytoplasm] => iron(2+) [mitochondrion]
   Genes: MRS3 [YJL133W] or MRS4 [YKR052C]
   Evidence: PMID 9660806

12. isopentenyl diphosphate transport (r_1182)
   isopentenyl diphosphate [cytoplasm] <=> isopentenyl diphosphate [mitochondrion]
   Evidence: PMID 11583838

13. L-glutamate transport (r_1194)
   L-glutamate [cytoplasm] => L-glutamate [mitochondrion]
   Genes: AGC1 [YPR021C]
   Evidence: PMID 14622413

14. NAD transport (r_1229)
   NAD [cytoplasm] => NAD [mitochondrion]
   Genes: YEA6 [YEL006W] or YIA6 [YIL006W]
   Evidence: PMID 16291748, 9169870

15. NAD transport (r_1230)
   dAMP [mitochondrion] + NAD [cytoplasm] => dAMP [cytoplasm] + NAD [mitochondrion]
   Genes: YIA6 [YIL006W]
   Evidence: PMID 16291748

16. NAD transport (r_1231)
   AMP [mitochondrion] + NAD [cytoplasm] => AMP [cytoplasm] + NAD [mitochondrion]
   Genes: YIA6 [YIL006W]
   Evidence: PMID 16291748

17. NAD transport (r_1232)
   dGMP [mitochondrion] + NAD [cytoplasm] => dGMP [cytoplasm] + NAD [mitochondrion]
   Genes: YIA6 [YIL006W]
   Evidence: PMID 16291748

18. ornithine transport (r_1237)
   H+ [cytoplasm] + ornithine [mitochondrion] => H+ [mitochondrion] + ornithine [cytoplasm]
   Genes: ORT1 [YOR130C]
   Evidence: PMID 10428783

19. oxaloacetate transport (r_1239)
   H+ [cytoplasm] + oxaloacetate [cytoplasm] => H+ [mitochondrion] + oxaloacetate [mitochondrion]
   Genes: OAC1 [YKL120W]

20. pentaprenyl diphosphate transport (r_1242)
   pentaprenyl diphosphate [cytoplasm] <=> pentaprenyl diphosphate [mitochondrion]
   Evidence: PMID 11583838

21. phosphate transport (r_1245)
   H+ [cytoplasm] + phosphate [cytoplasm] => H+ [mitochondrion] + phosphate [mitochondrion]
   Genes: PIC2 [YER053C] or MIR1 [YJR077C]

22. succinate transport (r_1264)
   phosphate [mitochondrion] + succinate [cytoplasm] => phosphate [cytoplasm] + succinate [mitochondrion]
   Genes: DIC1 [YLR348C]

23. succinate-fumarate transport (r_1265)
   fumarate [mitochondrion] + succinate [cytoplasm] => fumarate [cytoplasm] + succinate [mitochondrion]
   Genes: SFC1 [YJR095W]
   Evidence: PMID 9395087

24. UTP transport (r_1275)
   FMN [mitochondrion] + H+ [cytoplasm] + UMP [mitochondrion] + UTP [cytoplasm] => FMN [cytoplasm] + H+ [mitochondrion] + UMP [cytoplasm] + UTP [mitochondrion]
   Genes: RIM2 [YBR192W]
   Evidence: PMID 16844075

25. UTP/UMP antiport (r_1276)
   2 H+ [cytoplasm] + UMP [mitochondrion] + UTP [cytoplasm] => 2 H+ [mitochondrion] + UMP [cytoplasm] + UTP [mitochondrion]
   Genes: RIM2 [YBR192W]
   Evidence: PMID 16194150

26. 2-dehydro-3-deoxy-D-arabino-heptonate7-phohsphate transport (r_1567)
   7-phospho-2-dehydro-3-deoxy-D-arabino-heptonic acid [cytoplasm] <=> 7-phospho-2-dehydro-3-deoxy-D-arabino-heptonic acid [mitochondrion]

27. 2-dehydropantoate transport (r_1568)
   2-dehydropantoate [cytoplasm] <=> 2-dehydropantoate [mitochondrion]

28. 2-isopropylmalate transport (r_1574)
   2-isopropylmalate [cytoplasm] <=> 2-isopropylmalate [mitochondrion]
   Genes: OAC1 [YKL120W]

29. 2-methyl-1-butanol transport (r_1576)
   2-methylbutanol [cytoplasm] <=> 2-methylbutanol [mitochondrion]

30. 2-methylbutanal transport (r_1579)
   2-methylbutanal [cytoplasm] <=> 2-methylbutanal [mitochondrion]

31. 2-methylpropanal transport (r_1583)
   isobutyraldehyde [cytoplasm] <=> isobutyraldehyde [mitochondrion]

32. 2-oxobutanoate transporter (r_1585)
   2-oxobutanoate [cytoplasm] <=> 2-oxobutanoate [mitochondrion]
   Genes: AQR1 [YNL065W] or JEN1 [YKL217W]

33. 2-phenylethanol transport (r_1591)
   2-phenylethanol [mitochondrion] <=> 2-phenylethanol [cytoplasm]

34. 3-carboxy-4-methyl-2-oxopentanoate transport (r_1595)
   (2S)-2-isopropyl-3-oxosuccinate [cytoplasm] <=> (2S)-2-isopropyl-3-oxosuccinate [mitochondrion]

35. 3-methyl-2-oxopentanoate transport (r_1596)
   (S)-3-methyl-2-oxopentanoate [cytoplasm] <=> (S)-3-methyl-2-oxopentanoate [mitochondrion]

36. 3-methylbutanal transport (r_1600)
   3-methylbutanal [cytoplasm] <=> 3-methylbutanal [mitochondrion]
   Note: MetaNetX ID curated (PR #220)

37. 3-octaprenyl-4-hydroxybenzoate transport (r_1601)
   3-hexaprenyl-4-hydroxybenzoic acid [cytoplasm] <=> 3-hexaprenyl-4-hydroxybenzoic acid [mitochondrion]

38. 4-aminobenzoate transport (r_1606)
   4-aminobenzoate [cytoplasm] <=> 4-aminobenzoate [mitochondrion]

39. 4-aminobutanal transport (r_1607)
   4-aminobutanal [cytoplasm] <=> 4-aminobutanal [mitochondrion]

40. 4-aminobutyrate transport (r_1608)
   gamma-aminobutyrate [cytoplasm] <=> gamma-aminobutyrate [mitochondrion]

41. 4-hydroxy-2-oxoglutarate transport (r_1609)
   4-hydroxy-2-oxoglutarate [cytoplasm] <=> 4-hydroxy-2-oxoglutarate [mitochondrion]

42. 4-hydroxybenzoate transport (r_1611)
   4-hydroxybenzoate [cytoplasm] <=> 4-hydroxybenzoate [mitochondrion]

43. 5-aminolevulinate transport (r_1622)
   5-aminolevulinate [cytoplasm] <=> 5-aminolevulinate [mitochondrion]

44. acetaldehyde transport (r_1632)
   acetaldehyde [mitochondrion] <=> acetaldehyde [cytoplasm]

45. adenine transport (r_1640)
   adenine [cytoplasm] <=> adenine [mitochondrion]

46. adenosine 3',5'-bisphosphate transport (r_1642)
   adenosine 3',5'-bismonophosphate [cytoplasm] <=> adenosine 3',5'-bismonophosphate [mitochondrion]
   Genes: MRX21 [YPR011C]

47. asparagine transport (r_1658)
   L-asparagine [cytoplasm] => L-asparagine [mitochondrion]
   Genes: GNP1 [YDR508C]

48. CO2 transport (r_1696)
   CO2 [cytoplasm] <=> CO2 [mitochondrion]

49. D-erythrose 4-phosphate transport (r_1708)
   D-erythrose 4-phosphate [cytoplasm] <=> D-erythrose 4-phosphate [mitochondrion]

50. dhnpt transport (r_1738)
   7,8-dihydroneopterin [cytoplasm] <=> 7,8-dihydroneopterin [mitochondrion]

51. dihydrofolate transport (r_1743)
   dihydrofolic acid [cytoplasm] <=> dihydrofolic acid [mitochondrion]

52. dihydropteroate transport (r_1745)
   7,8-dihydropteroate [cytoplasm] <=> 7,8-dihydropteroate [mitochondrion]
   Note: MetaNetX ID curated (PR #220)

53. dihydroxyacetone phosphate transport (r_1746)
   dihydroxyacetone phosphate [mitochondrion] <=> dihydroxyacetone phosphate [cytoplasm]
   Evidence: PMID 22672422

54. ethanol transport, mitochondrial (r_1763)
   ethanol [cytoplasm] <=> ethanol [mitochondrion]

55. farnesyl diphosphate transport (r_1766)
   farnesyl diphosphate [cytoplasm] <=> farnesyl diphosphate [mitochondrion]

56. formate transport (r_1794)
   formate [mitochondrion] => formate [cytoplasm]

57. glycerol-3-phosphate shuttle (r_1809)
   glycerol 3-phosphate [cytoplasm] <=> glycerol 3-phosphate [mitochondrion]
   Evidence: PMID 22672422

58. glycine transport (r_1811)
   L-glycine [cytoplasm] <=> L-glycine [mitochondrion]
   Genes: YMC1 [YPR058W]

59. glycoaldehyde transport (r_1812)
   glycolaldehyde [cytoplasm] <=> glycolaldehyde [mitochondrion]

60. guanine transport (r_1819)
   guanine [cytoplasm] <=> guanine [mitochondrion]

61. guanosine transport (r_1822)
   guanosine [cytoplasm] => guanosine [mitochondrion]

62. hydroxymethylglutaryl-CoA transport (r_1840)
   3-hydroxy-3-methylglutaryl-CoA [cytoplasm] <=> 3-hydroxy-3-methylglutaryl-CoA [mitochondrion]

63. indole-3-acetaldehyde transport (r_1844)
   indol-3-ylacetaldehyde [cytoplasm] <=> indol-3-ylacetaldehyde [mitochondrion]

64. indole-3-acetate transport (r_1846)
   indole-3-acetate [cytoplasm] <=> indole-3-acetate [mitochondrion]

65. isoamyl alcohol transport (r_1864)
   isoamylol [cytoplasm] <=> isoamylol [mitochondrion]

66. isobutyl alcohol transport (r_1869)
   isobutanol [cytoplasm] <=> isobutanol [mitochondrion]

67. L-alanine transport (r_1874)
   L-alanine [mitochondrion] => L-alanine [cytoplasm]

68. L-erythro-4-hydroxyglutamate transport (r_1884)
   erythro-4-hydroxy-L-glutamic acid [cytoplasm] <=> erythro-4-hydroxy-L-glutamic acid [mitochondrion]

69. L-isoleucine transport (r_1898)
   L-isoleucine [mitochondrion] => L-isoleucine [cytoplasm]

70. L-proline transport (r_1905)
   L-proline [cytoplasm] <=> L-proline [mitochondrion]

71. methionine transport (r_1935)
   L-methionine [mitochondrion] => L-methionine [cytoplasm]
   Genes: GNP1 [YDR508C]

72. NH3 transport (r_1965)
   ammonium [cytoplasm] <=> ammonium [mitochondrion]

73. O2 transport (r_1978)
   oxygen [cytoplasm] <=> oxygen [mitochondrion]

74. panthetheine 4'-phosphate transport (r_1996)
   pantetheine 4'-phosphate [cytoplasm] <=> pantetheine 4'-phosphate [mitochondrion]

75. phenylacetaldehyde transport (r_2003)
   phenylacetaldehyde [cytoplasm] <=> phenylacetaldehyde [mitochondrion]

76. phenylalanine transport (r_2004)
   L-phenylalanine [cytoplasm] => L-phenylalanine [mitochondrion]

77. protoporphyrinogen IX transport (r_2022)
   protoporphyrinogen [cytoplasm] <=> protoporphyrinogen [mitochondrion]

78. PRPP transport (r_2023)
   PRPP [cytoplasm] <=> PRPP [mitochondrion]

79. pyrophosphate transport (r_2032)
   diphosphate [cytoplasm] <=> diphosphate [mitochondrion]

80. quinolinate transport (r_2036)
   quinolinate [cytoplasm] <=> quinolinate [mitochondrion]

81. riboflavin transport (r_2039)
   riboflavin [cytoplasm] => riboflavin [mitochondrion]

82. S-adenosyl-L-homocysteine transport (r_2042)
   S-adenosyl-L-homocysteine [cytoplasm] <=> S-adenosyl-L-homocysteine [mitochondrion]

83. serine transport (r_2045)
   L-serine [cytoplasm] <=> L-serine [mitochondrion]
   Genes: GNP1 [YDR508C]

84. threonine transport (r_2072)
   L-threonine [cytoplasm] => L-threonine [mitochondrion]
   Genes: GNP1 [YDR508C]

85. tryptophan transport (r_2082)
   L-tryptophan [cytoplasm] => L-tryptophan [mitochondrion]

86. tryptophol transport (r_2085)
   tryptophol [cytoplasm] <=> tryptophol [mitochondrion]

87. tyrosine transport (r_2086)
   L-tyrosine [cytoplasm] => L-tyrosine [mitochondrion]

88. valine transport (r_2093)
   L-valine [cytoplasm] <=> L-valine [mitochondrion]

89. water diffusion (r_2096)
   H2O [cytoplasm] <=> H2O [mitochondrion]

90. proton leak (r_2129)
   H+ [cytoplasm] => H+ [mitochondrion]
   Evidence: PMID 22672422

91. heme a transport (r_4040)
   heme a [mitochondrion] <=> heme a [cytoplasm]

92. Iron-sulfur clusters transporter ATM1, mitochondrial (r_4337)
   ATP [mitochondrion] + H2O [mitochondrion] + porphyrin [mitochondrion] <=> ADP [mitochondrion] + H+ [mitochondrion] + phosphate [mitochondrion] + porphyrin [cytoplasm]
   Genes: ATM1 [YMR301C]
   Note: added after new annotation (PR #142)

93. N-acetyl-L-glutamate transport (r_4476)
   N-acetyl-L-glutamate [cytoplasm] <=> N-acetyl-L-glutamate [mitochondrion]
   Note: added after the Biolog update (PR #149); N-acetyl-L-glutamate_N Source

94. nicotinate transport (r_4605)
   H+ [cytoplasm] + nicotinate [cytoplasm] <=> H+ [mitochondrion] + nicotinate [mitochondrion]
   Note: added after Gapfilling (PR #185); seed:rxn12806; unknown transporter

95. propionyl-CoA transport (r_4608)
   ATP [cytoplasm] + H2O [cytoplasm] + propionyl-CoA [cytoplasm] => ADP [mitochondrion] + H+ [mitochondrion] + phosphate [mitochondrion] + propionyl-CoA [mitochondrion]
   Note: added after Gapfilling (PR #185); unknown transporter

96. oleate transport (r_4613)
   oleate [cytoplasm] <=> oleate [mitochondrion]
   Note: added after Gapfilling (PR #185); rhea:33655; unknown transporter

97. L-glutamine transport (r_4615)
   L-glutamine [cytoplasm] <=> L-glutamine [mitochondrion]
   Note: added after Gapfilling (PR #185); seed:rxn08625; unknown transporter

98. O-acetyl-L-serine transport (r_4621)
   O-acetyl-L-serine [cytoplasm] <=> O-acetyl-L-serine [mitochondrion]
   Note: added after Gapfilling (PR #185); rhea:29659;unknown transporter

99. hydrogen sulfide transport (r_4622)
   hydrogen sulfide [cytoplasm] <=> hydrogen sulfide [mitochondrion]
   Note: added after Gapfilling (PR #185); seed:rxn08689; unknown transporter

100. L-cysteinylglycine transport (r_4623)
   H+ [cytoplasm] + L-cysteinylglycine [cytoplasm] <=> H+ [mitochondrion] + L-cysteinylglycine [mitochondrion]
   Note: added after Gapfilling (PR #185); seed:rxn05529; unknown transporter

101. thiosulfate transport (r_4625)
   thiosulfate [cytoplasm] <=> thiosulfate [mitochondrion]
   Note: added after Gapfilling (PR #185); rhea:32807; unknown transporter

102. sulphite transport (r_4626)
   sulphite [cytoplasm] <=> sulphite [mitochondrion]
   Note: added after Gapfilling (PR #185); seed:rxn09260; unknown transporter

103. ethyl hexanoate transport, mitochondrial (r_4634)
   ethyl hexanoate [mitochondrion] <=> ethyl hexanoate [cytoplasm]
   Note: added for FA ester pathways (PR #190)

104. ethyl octanoate transport, mitochondrial (r_4635)
   ethyl octanoate [mitochondrion] <=> ethyl octanoate [cytoplasm]
   Note: added for FA ester pathways (PR #190)

105. ethyl butanoate transport, mitochondrial (r_4636)
   ethyl butanoate [mitochondrion] <=> ethyl butanoate [cytoplasm]
   Note: added for FA ester pathways (PR #190)

106. hexyl acetate transport, mitochondrial (r_4637)
   hexyl acetate [mitochondrion] => hexyl acetate [cytoplasm]
   Note: added for FA ester pathways (PR #190)

107. ethyl decanoate transport, mitochondrial (r_4638)
   ethyl decanoate [mitochondrion] => ethyl decanoate [cytoplasm]
   Note: added for FA ester pathways (PR #190)

108. ethyl acetate transport, mitochondrial (r_4650)
   ethyl acetate [mitochondrion] => ethyl acetate [cytoplasm]
   Note: added for FA ester pathways (PR #190)

109. 1-propyl alcohol transport, mitochondrial (r_4655)
   propanol [mitochondrion] <=> propanol [cytoplasm]
   Note: added for FA ester pathways (PR #190)

110. methionol transport, mitochondrial (r_4664)
   methionol [mitochondrion] <=> methionol [cytoplasm]
   Note: added for FA ester pathways (PR #190)

111. tyrosol transport, mitochondrial (r_4673)
   tyrosol [mitochondrion] <=> tyrosol [cytoplasm]
   Note: added for FA ester pathways (PR #190)

112. ethyl propionate transport, mitochondrial (r_4697)
   ethyl propionate [mitochondrion] <=> ethyl propionate [cytoplasm]
   Note: added for FA ester pathways (PR #190)

113. polyphosphate transport, c-m (r_4745)
   H+ [cytoplasm] + polyphosphate [cytoplasm] <=> H+ [mitochondrion] + polyphosphate [mitochondrion]
   Note: Volatile esters and polyphosphate curation (PR #337)

114. 2-oxoadipate and 2-oxoglutarate transport (r_1099)
   2-oxoadipic acid [mitochondrion] + 2-oxoglutarate [cytoplasm] <=> 2-oxoadipic acid [cytoplasm] + 2-oxoglutarate [mitochondrion]
   Genes: ODC2 [YOR222W] or ODC1 [YPL134C]
   Evidence: PMID 16844075, 11013234

115. AKG transporter, mitochonrial (r_1112)
   2-oxoglutarate [cytoplasm] + citrate [mitochondrion] <=> 2-oxoglutarate [mitochondrion] + citrate [cytoplasm]
   Genes: YHM2 [YMR241W]
   Evidence: PMID 20371607

116. oxoglutarate/malate exchange (r_2132)
   (S)-malate [cytoplasm] + 2-oxoglutarate [mitochondrion] => (S)-malate [mitochondrion] + 2-oxoglutarate [cytoplasm]
   Genes: ODC2 [YOR222W] or ODC1 [YPL134C]
   Evidence: PMID 16844075

117. citrate transport (r_1126)
   (S)-malate [mitochondrion] + citrate [cytoplasm] <=> (S)-malate [cytoplasm] + citrate [mitochondrion]
   Genes: CTP1 [YBR291C]

118. malate transport (r_1226)
   (S)-malate [cytoplasm] + phosphate [mitochondrion] => (S)-malate [mitochondrion] + phosphate [cytoplasm]
   Genes: DIC1 [YLR348C]

119. citrate transport (r_1127)
   citrate [cytoplasm] + phosphoenolpyruvate [mitochondrion] <=> citrate [mitochondrion] + phosphoenolpyruvate [cytoplasm]
   Genes: CTP1 [YBR291C]

120. citrate transport (r_1128)
   citrate [cytoplasm] + isocitrate [mitochondrion] <=> citrate [mitochondrion] + isocitrate [cytoplasm]
   Genes: CTP1 [YBR291C]

Genes: ODC2, ODC1, PET9, AAC3, AAC1, YHM2, AGC1, CTP1, LEU5, RIM2, GGC1, MRS3, MRS4, DIC1, YEA6, YIA6, ORT1, OAC1, PIC2, MIR1, SFC1, AQR1, JEN1, MRX21, GNP1, YMC1, MPC1, MPC3, MPC2, ATM1